One subsystem of Model Exported from COBRA Toolbox (hongzhonglu/yeast_GEM_multi_omics_analysis), a genome-scale metabolic model of Saccharomyces cerevisiae S288C: 27 reactions and 22 genes.

reaction | equation | compartment | EC | gene rule | PMID
aspartate kinase | ATP + L-aspartate → 4-phospho-L-aspartate + ADP | cytoplasm | - | HOM3 | -
aspartate-semialdehyde dehydrogenase | 4-phospho-L-aspartate + H+ + NADPH → L-aspartate 4-semialdehyde + NADP(+) + phosphate | cytoplasm | - | HOM2 | -
homoserine dehydrogenase (NADH) | H+ + L-aspartate 4-semialdehyde + NADH → L-homoserine + NAD | cytoplasm | - | HOM6 | -
homoserine kinase | ATP + L-homoserine → ADP + H+ + O-phospho-L-homoserine | cytoplasm | - | THR1 | -
threonine synthase | H2O + O-phospho-L-homoserine → L-threonine + phosphate | cytoplasm | - | THR4 | -
L-threonine deaminase | L-threonine → 2-oxobutanoate + ammonium | cytoplasm | - | CHA1 | -
threonine aldolase | L-threonine → acetaldehyde + L-glycine | cytoplasm | - | GLY1 | -
glycine hydroxymethyltransferase | L-serine + THF ⇌ 5,10-methylenetetrahydrofolate + H2O + L-glycine | cytoplasm | - | SHM2 | -
homoserine dehydrogenase (NADP) | H+ + L-aspartate 4-semialdehyde + NADPH → L-homoserine + NADP(+) | cytoplasm | - | HOM6 | -
L-allo-threonine dehydrogenase | L-allothreonine + NADP(+) ⇌ H+ + L-2-amino-3-oxobutanoate + NADPH | cytoplasm | - | ORA1 | -
glycine C-acetyltransferase | coenzyme A + L-2-amino-3-oxobutanoate → acetyl-CoA + L-glycine | cytoplasm | - | - | -
L-2-amino-3-oxobutanoate decarboxylation (spontaneous) | H+ + L-2-amino-3-oxobutanoate → aminoacetone + carbon dioxide | cytoplasm | - | - | -
Aminoacetone:oxygen oxidoreductase(deaminating)(flavin-containing) | aminoacetone + H2O + oxygen → ammonium + hydrogen peroxide + methylglyoxal | cytoplasm | - | - | -
L-serine dehydrogenase | L-serine + NADP(+) → H+ + L-alpha-formylglycine + NADPH | cytoplasm | - | ORA1 | -
glycine hydroxymethyltransferase | L-serine + THF ⇌ 5,10-methylenetetrahydrofolate + H2O + L-glycine | cytoplasm | - | SHM1 | -
glycine cleavage system | L-glycine + NAD + THF → 5,10-methylenetetrahydrofolate + ammonium + carbon dioxide + NADH | cytoplasm | - | GCV3 and GCV1 and LPD1 and GCV2 | -
glycine-cleavage complex (lipoamide) | dihydrolipoamide + NAD → H+ + lipoamide + NADH | cytoplasm | - | (GCV3 and GCV1 and LPD1 and GCV2) or (KGD2 and LPD1 and KGD1) | -
L-allo-threonine aldolase | L-allothreonine → acetaldehyde + L-glycine | cytoplasm | - | GLY1 | -
L-threonine deaminase | L-threonine → 2-oxobutanoate + ammonium | cytoplasm | - | ILV1 | -
phosphoglycerate dehydrogenase | 3-phosphonato-D-glycerate(3-) + NAD → 3-phospho-hydroxypyruvate + H+ + NADH | cytoplasm | - | SER3 or SER33 | -
phosphoserine transaminase | 3-phospho-hydroxypyruvate + L-glutamate → 2-oxoglutarate + 3-phospho-serine | cytoplasm | - | SER1 | -
phosphoglycerate dehydrogenase | NAD + 2-hydroxyglutarate ⇌ 2-oxoglutarate + H+ + NADH | cytoplasm | - | SER33 or SER3 | -
phosphoserine phosphatase (L-serine) | 3-phospho-serine + H2O → L-serine + phosphate | cytoplasm | - | SER2 | -
cystathionine beta-synthase | L-homocysteine + L-serine → H2O + L-cystathionine | cytoplasm | - | CYS4 | -
L-serine deaminase | L-serine → ammonium + pyruvate | cytoplasm | - | CHA1 | -
acid phosphatase / phosphotransferase | H2O + O-phospho-L-threonine → L-threonine + phosphate | cytoplasm | - | - | -
D-O-Phosphoserine phosphohydrolase | H2O + O-phosphonatooxy-D-serine(2-) ⇌ phosphate + D-Serine | cytoplasm | - | - | -

Subsystem: Glycine, serine and threonine metabolism